Cardiolipin Biosynthesis CL(14:0/i-14:0/18:2(9Z,11Z)/21:0) (PW204730)

Organism: Homo sapiens
Category: Metabolic

Summary:
Cardiolipin (CL) is an important component of the inner mitochondrial membrane where it constitutes about 20% of the total lipid composition. It is essential for the optimal function of numerous enzymes that are involved in mitochondrial energy metabolism (Wikipedia). Cardiolipin biosynthesis occurs mainly in the mitochondria, but there also exists an alternative synthesis route for CDP-diacylglycerol that takes place in the endoplasmic reticulum. This second route may supplement this pathway. All membrane-localized enzymes are coloured dark green in the image. First, dihydroxyacetone phosphate (or glycerone phosphate) from glycolysis is used by the cytosolic enzyme glycerol-3-phosphate dehydrogenase [NAD(+)] to synthesize sn-glycerol 3-phosphate. Second, the mitochondrial outer membrane enzyme glycerol-3-phosphate acyltransferase esterifies an acyl-group to the sn-1 position of sn-glycerol 3-phosphate to form 1-acyl-sn-glycerol 3-phosphate (lysophosphatidic acid or LPA). Third, the enzyme 1-acyl-sn-glycerol-3-phosphate acyltransferase converts LPA into phosphatidic acid (PA or 1,2-diacyl-sn-glycerol 3-phosphate) by esterifying an acyl-group to the sn-2 position of the glycerol backbone. PA is then transferred to the inner mitochondrial membrane to continue cardiolipin synthesis. Fourth, magnesium-dependent phosphatidate cytidylyltransferase catalyzes the conversion of PA into CDP-diacylglycerol. Fifth, CDP-diacylglycerol--glycerol-3-phosphate 3-phosphatidyltransferase synthesizes phosphatidylglycerophosphate (PGP). Sixth, phosphatidylglycerophosphatase and protein-tyrosine phosphatase dephosphorylates PGP to form phosphatidylglycerol (PG). Last, cardiolipin synthase catalyzes the synthesis of cardiolipin by transferring a phosphatidyl group from a second CDP-diacylglycerol to PG. It requires a divalent metal cation cofactor.

References:
PMID 16678169, PMID 21173190, PMID 22409430, PMID 16460752